ArabidopsisCoreModel (pwendering/ArabidopsisCoreModel): photorespiration
Organism: Arabidopsis thaliana
11 reactions and 26 genes.

1. RuBisCO (RBO_h), EC 4.1.1.39
   O2 + D-ribulose 1,5-bisphosphate -> 2 H+ + (R)-3-phosphoglycerate + 2-Phosphoglycolate  (chloroplast)
   Genes: rbcL [ATCG00490] and (RBCS1B [AT5G38430] or RBCS2B [AT5G38420] or RBCS1A [AT1G67090] or RBCS3B [AT5G38410])

2. PGCA phosphorylase (PGP_h), EC 3.1.3.18
   H2O + 2-Phosphoglycolate -> Orthophosphate + Glycolate  (chloroplast)
   Genes: PGLP1 [AT5G36700] or AT5G36790 or PGLP2 [AT5G47760]

3. GCA oxidase (GCAO_p), EC 1.1.3.15
   Glycolate + O2 -> Glyoxylate + Hydrogen peroxide  (peroxisome)
   Genes: GOX1 [AT3G14420] or GOX2 [AT3G14415] or HAOX2 [AT3G14150] or GOX3 [AT4G18360]

4. Catalase (CAT_p), EC 1.11.1.6
   2 Hydrogen peroxide -> O2 + 2 H2O  (peroxisome)
   Genes: CAT3 [AT1G20620] or CAT1 [AT1G20630] or CAT2 [AT4G35090]

5. GCEA dehydrogenase (GCEADH_p), EC 1.1.1.29
   Hydroxypyruvate + NADH + H+ -> Glycerate + NAD+  (peroxisome)
   Genes: HPR [AT1G68010]

6. Mal dehydrogenase (MalDH1_p), EC 1.1.1.37
   NAD+ + Malate <-> NADH + H+ + Oxaloacetate  (peroxisome)
   Genes: PMDH1 [AT2G22780] or PMDH2 [AT5G09660]

7. GCEA kinase (GCEAK_h), EC 2.7.1.31
   ATP + Glycerate -> H+ + ADP + (R)-3-phosphoglycerate  (chloroplast)
   Genes: AT1G80380

8. Gly dehydrogenase (GlyDH_m), EC 1.4.4.2
   H+ + Glycine + Lipoylprotein -> CO2 + Aminomethyldihydrolipoylprotein  (mitochondrion)
   Genes: GLDP1 [AT4G33010] or GLDP2 [AT2G26080]

9. Aminomethyltransferase (AMT_m), EC 2.1.2.10
   Aminomethyldihydrolipoylprotein + 5,6,7,8-Tetrahydrofolate -> Dihydrolipolprotein + 5,10-Methylenetetrahydrofolate + Ammonia  (mitochondrion)
   Genes: AT1G11860

10. DHL dehydrogenase (DHLDH1_m), EC 1.8.1.4
   NAD+ + Dihydrolipolprotein -> H+ + NADH + Lipoylprotein  (mitochondrion)
   Genes: mtLPD1 [AT1G48030] or mtLPD2 [AT3G17240]

11. Gly hydroxymethyltransferase (GlyHMT_m), EC 2.1.2.1
   H2O + Glycine + 5,10-Methylenetetrahydrofolate <-> 5,6,7,8-Tetrahydrofolate + L-Serine  (mitochondrion)
   Genes: SHM1 [AT4G37930] or SHM2 [AT5G26780]